Lactobacillus salivarius strain KLF002 (Tjmoutinho/Lactobacillus): Nicotinate and nicotinamide metabolism
Organism: Ligilactobacillus salivarius
8 reactions and 7 genes.
The model file names no subsystems; reactions are grouped by the subsystem or pathway that their identifiers have in BiGG, VMH, KEGG or MetaCyc, so a group may be only a fragment of its pathway.

reaction | equation | compartment | EC | gene rule | PMID
Nicotinamide amidohydrolase | H2O + Nicotinamide -> NH3 + Niacin | cytosol | 3.5.1.19, 3.5.1.4 | 1624__SBML_DOTVSBML_DOT__peg_._1379 | -
Nicotinate D-ribonucleotide:diphosphate phosphoribosyltransferase | PPi + Nicotinate ribonucleotide <-> PRPP + Niacin | cytosol | 2.4.2.11 | 1624__SBML_DOTVSBML_DOT__peg_._476 | -
Nicotinate-nucleotide:pyrophosphate phosphoribosyltransferase (carboxylating) | H+ + PRPP + Quinolinate -> CO2 + PPi + Nicotinate ribonucleotide | cytosol | 2.4.2.19 | 1624__SBML_DOTVSBML_DOT__peg_._2016 | -
ATP:nicotinamide-nucleotide adenylyltransferase | ATP + Nicotinate ribonucleotide <-> PPi + Deamido-NAD | cytosol | 2.7.7.1, 2.7.7.18 | 1624__SBML_DOTVSBML_DOT__peg_._2174 or 1624__SBML_DOTVSBML_DOT__peg_._2174 | -
deamido-NAD+:ammonia ligase (AMP-forming) | ATP + NH3 + Deamido-NAD -> NAD + PPi + AMP + 2 H+ | cytosol | 6.3.1.5, 6.3.5.1 | 1624__SBML_DOTVSBML_DOT__peg_._477 | -
ATP:N-ribosylnicotinamide 5'-phosphotransferase | ATP + N-Ribosylnicotinamide <-> ADP + H+ + Nicotinamide ribonucleotide | cytosol | 2.7.1.22 | 1624__SBML_DOTVSBML_DOT__peg_._1104 | -
ATP:nicotinamide-nucleotide adenylyltransferase | ATP + Nicotinamide ribonucleotide <-> NAD + PPi | cytosol | 2.7.7.1, 2.7.7.18 | 1624__SBML_DOTVSBML_DOT__peg_._2174 | -
ATP:NAD+ 2'-phosphotransferase | ATP + NAD <-> NADP + ADP + H+ | cytosol | 2.7.1.23 | 1624__SBML_DOTVSBML_DOT__peg_._2021 | -